phospholipid biosynthesis (CL(19:0cycv8c/19:0cycv8c/17:0cycw7c/16:0)) (PW001445)

Organism: Escherichia coli K-12 MG1655
Source: ECMDB

Reactions of these enzymes among the pathway's metabolites:
1. Dihydroxyacetone phosphate + Hydrogen Ion + NADPH => NADP + Glycerol 3-phosphate; enzyme: Glycerol-3-phosphate dehydrogenase [NAD(P)+] (gpsA)
2. DG(19:1(9Z)/18:1(9Z)/0:0) + Hydrogen Ion + Cytidine triphosphate => Pyrophosphate + CDP-DG(19:1(9Z)/18:1(9Z)); enzyme: Phosphatidate cytidylyltransferase (cdsA)
3. CDP-DG(19:1(9Z)/18:1(9Z)) + Glycerol 3-phosphate => Hydrogen Ion + Cytidine monophosphate + PGP(18:1(9Z)/18:1(9Z)); enzyme: CDP-diacylglycerol--glycerol-3-phosphate 3-phosphatidyltransferase (pgsA)

Proteins:
1-acyl-sn-glycerol-3-phosphate acyltransferase (plsC, b3018, P26647); Acyl carrier protein (acpP, b1094, P0A6A8); CDP-diacylglycerol--glycerol-3-phosphate 3-phosphatidyltransferase (pgsA, b1912, P0ABF8); CDP-diacylglycerol--serine O-phosphatidyltransferase (pssA, b2585, P23830); Cardiolipin synthase C (clsC, b1046, P75919); Glycerol-3-phosphate acyltransferase (plsB, b4041, P0A7A7); Glycerol-3-phosphate dehydrogenase [NAD(P)+] (gpsA, b3608, P0A6S7); Phosphatidate cytidylyltransferase (cdsA, b0175, P0ABG1)

Metabolites:
CDP-DG(19:1(9Z)/18:1(9Z)); CL(19:0cycv8c/19:0cycv8c/17:0cycw7c/16:0); Carbon dioxide; Coenzyme A; Cytidine monophosphate; Cytidine triphosphate; DG(19:1(9Z)/18:1(9Z)/0:0); Dihydroxyacetone phosphate; Ethanolamine; Glycerol 3-phosphate; Hydrogen ion; L-Serine; LPA(18:1(9Z)/0:0); NADP; NADPH; Octadecenoyl-CoA (N-C18:1CoA); PE(19:iso/19:iso); PG(16:0/17:0cycw7c); PGP(18:1(9Z)/18:1(9Z)); PS(19:iso/18:1(9Z)); PS(19:iso/19:iso); Pyrophosphate; Stearoyl-CoA